Cardiolipin Biosynthesis CL(12:0/i-14:0/i-15:0/i-17:0) (SMP0193777)

Organism: Homo sapiens
Category: Metabolite Pathway / Metabolic

Summary:
Cardiolipin (CL) is an important component of the inner mitochondrial membrane where it constitutes about 20% of the total lipid composition. It is essential for the optimal function of numerous enzymes that are involved in mitochondrial energy metabolism (Wikipedia). Cardiolipin biosynthesis occurs mainly in the mitochondria, but there also exists an alternative synthesis route for CDP-diacylglycerol that takes place in the endoplasmic reticulum. This second route may supplement this pathway. All membrane-localized enzymes are coloured dark green in the image. First, dihydroxyacetone phosphate (or glycerone phosphate) from glycolysis is used by the cytosolic enzyme glycerol-3-phosphate dehydrogenase [NAD(+)] to synthesize sn-glycerol 3-phosphate. Second, the mitochondrial outer membrane enzyme glycerol-3-phosphate acyltransferase esterifies an acyl-group to the sn-1 position of sn-glycerol 3-phosphate to form 1-acyl-sn-glycerol 3-phosphate (lysophosphatidic acid or LPA). Third, the enzyme 1-acyl-sn-glycerol-3-phosphate acyltransferase converts LPA into phosphatidic acid (PA or 1,2-diacyl-sn-glycerol 3-phosphate) by esterifying an acyl-group to the sn-2 position of the glycerol backbone. PA is then transferred to the inner mitochondrial membrane to continue cardiolipin synthesis. Fourth, magnesium-dependent phosphatidate cytidylyltransferase catalyzes the conversion of PA into CDP-diacylglycerol. Fifth, CDP-diacylglycerol--glycerol-3-phosphate 3-phosphatidyltransferase synthesizes phosphatidylglycerophosphate (PGP). Sixth, phosphatidylglycerophosphatase and protein-tyrosine phosphatase dephosphorylates PGP to form phosphatidylglycerol (PG). Last, cardiolipin synthase catalyzes the synthesis of cardiolipin by transferring a phosphatidyl group from a second CDP-diacylglycerol to PG. It requires a divalent metal cation cofactor.

Proteins:
Glycerol-3-phosphate dehydrogenase [NAD(+)], cytoplasmic (GPD1, P21695); 1-Acyl-sn-glycerol-3-phosphate acyltransferase epsilon (AGPAT5, Q9NUQ2); Phosphatidate cytidylyltransferase 2 (CDS2, O95674); CDP-diacylglycerol--glycerol-3-phosphate 3-phosphatidyltransferase, mitochondrial (PGS1, Q32NB8); Phosphatidylglycerophosphatase and protein-tyrosine phosphatase 1 (PTPMT1, Q8WUK0); Cardiolipin synthase (CRLS1, Q9UJA2); Glycerol-3-phosphate acyltransferase

Genes in the diagram:
GPAM

Metabolites:
CDP-DG(i-15:0/i-17:0); Coenzyme A; Cytidine monophosphate; Cytidine triphosphate; Dihydroxyacetone phosphate; Glycerol 3-phosphate; Hydrogen Ion; Isotetradecanoyl-CoA; Lauroyl-CoA; LysoPA(12:0/0:0); NAD; NADH; PG(16:0/16:0); Phosphate; Pyrophosphate; Water

Reactions among these elements:
1. Dihydroxyacetone phosphate + NADH => Glycerol 3-phosphate + NAD; catalysed by Glycerol-3-phosphate dehydrogenase [NAD(+)], cytoplasmic (GPD1)
2. Lauroyl-CoA + Glycerol 3-phosphate => Coenzyme A + LysoPA(12:0/0:0); catalysed by Glycerol-3-phosphate acyltransferase (GPAM), glycerol-3-phosphate acyltransferase

References:
PMID 16678169, PMID 21173190, PMID 22409430, PMID 18238778, PMID 16460752, PMID 24549054, PMID 7772607, PMID 14702039, PMID 17974005